Organism: Saccharomyces cerevisiae S288C
Source: YMDB

Reactions of these enzymes among the pathway's metabolites:
1. PA(14:1(9Z)/18:1(11Z)) + Hydrogen Ion + Cytidine triphosphate => Pyrophosphate + CDP-DG(14:1(9Z)/18:1(11Z)); enzyme: Phosphatidate cytidylyltransferase (CDS1), Phosphatidate cytidylyltransferase, mitochondrial (TAM41)
2. CDP-DG(14:1(9Z)/18:1(11Z)) + Glycerol 3-phosphate => PGP(14:1(9Z)/18:1(11Z)) + Hydrogen Ion + Cytidine monophosphate; enzyme: CDP-diacylglycerol--glycerol-3-phosphate 3-phosphatidyltransferase (PGS1)
3. PGP(14:1(9Z)/18:1(11Z)) + Water => Phosphate + PG(14:1(9Z)/18:1(11Z)); enzyme: Phosphatidylglycerophosphatase GEP4, mitochondrial (GEP4)
4. PG(14:1(9Z)/18:1(11Z)) + CDP-DG(20:0/20:1(13Z)) => Cytidine monophosphate + Hydrogen Ion + CL(14:1(9Z)/18:1(11Z)/20:0/20:1(13Z)); enzyme: Cardiolipin synthase (CRD1)
5. CL(14:1(9Z)/18:1(11Z)/20:0/20:1(13Z)) => 1-MLCL(0:0/16:0/16:0/16:0); enzyme: Cld1p (N1P9W4)
6. 2-MLCL(16:0/16:0/16:0/0:0) => CL(14:1(9Z)/18:1(11Z)/20:0/20:1(13Z)); enzyme: Taz1p (N1NWI7)

Proteins:
Probable 1-acyl-sn-glycerol-3-phosphate acyltransferase (SLC1, YDL052C, P33333); Glycerol-3-phosphate O-acyltransferase 1 (GPT1, YBL011W, P32784); Glycerol-3-phosphate O-acyltransferase 2 (GPT2, YKR067W, P36148); Lysophospholipid acyltransferase (ALE1, YOR175C, Q08548); CDP-diacylglycerol--glycerol-3-phosphate 3-phosphatidyltransferase (PGS1, YCL004W, P25578); Phosphatidate cytidylyltransferase (CDS1, YBR029C, P38221); Cardiolipin synthase (CRD1, YDL142C, Q07560); Lipase 5 (TGL5, YOR081C, Q12043); Lipase 4 (TGL4, YKR089C, P36165); Phosphatidylglycerophosphatase GEP4, mitochondrial (GEP4, YHR100C, P38812); Taz1p (N1NWI7); Cld1p (N1P9W4); Mitochondrial distribution and morphology protein 35 (MDM35, YKL053C-A, O60200); Mitochondrial distribution and morphology protein 10 (MDM10, YAL010C, P18409); Maintenance of mitochondrial morphology protein 1 (MMM1, YLL006W, P41800); Mitochondrial distribution and morphology protein 34 (MDM34, YGL219C, P53083); Phosphatidate cytidylyltransferase, mitochondrial (TAM41, YGR046W, P53230); Protein UPS1, mitochondrial (UPS1, YLR193C, Q05776); Lysophosphatidic acid:oleoyl-CoA acyltransferase 1 (LOA1, YPR139C, Q06508); Mitochondrial distribution and morphology protein 12 (MDM12, YOL009C, Q92328)

Metabolites:
Coenzyme A; Glycerol 3-phosphate; Pyrophosphate; LPA(16:0/0:0); Cytidine triphosphate; Palmityl-CoA; Dihydroxyacetone phosphate; Cytidine monophosphate; NADPH; NADP; hexadec-2-enoyl-CoA; palmitoyl-CoA; hydron; water; phosphate; PA(16:0/16:1(9Z)); CL(14:1(9Z)/18:1(11Z)/20:0/20:1(13Z)); 1-MLCL(0:0/16:0/16:0/16:0); 2-MLCL(16:0/16:0/16:0/0:0); CDP-DG(14:1(9Z)/18:1(11Z)); CDP-DG(20:0/20:1(13Z)); PA(14:1(9Z)/18:1(11Z)); PGP(14:1(9Z)/18:1(11Z)); PG(14:1(9Z)/18:1(11Z)); Glycerone phosphate

Pathway: Cardiolipin Biosynthesis CL(14:1(9Z)/18:1(11Z)/20:0/20:1(13Z)) (PW011323)